One subsystem of AGORA2 Actinobacillus pleuropneumoniae serovar 11 str 56153, a genome-scale metabolic model of Actinobacillus pleuropneumoniae serovar 11 str 56153, version 2.01: 17 reactions and 28 genes.

reaction | equation | compartment | EC | gene rule | PMID
N-Acetylneuraminate lyase | N-acetylneuraminate → N-acetyl-D-mannosamine + Pyruvate | cytosol | 4.1.3.3 | (APPSER11_RS09370 or nanA) or (nanA or APPSER11_RS09370) | -
N-Acetyl-D-Mannosamine Kinase | N-acetyl-D-mannosamine + ATP → N-acetyl-D-mannosamine 6-phosphate(2-) + ADP + H+ | cytosol | 2.7.1.60 | DRF63_RS03765 or DRF63_RS09590 or APPSER11_RS09365 | -
N-acetylmannosamine 6-phosphate epimerase | N-acetyl-D-mannosamine 6-phosphate(2-) ⇌ N-acetyl-D-glucosamine 6-phosphate(2-) | cytosol | 5.1.3.9 | DRF63_RS09585 or APPSER11_RS09360 | -
N-Acetylglucosamine-6-Phosphate Deacetylase | N-acetyl-D-glucosamine 6-phosphate(2-) + H2O → Acetate + D-Glucosamine 6-phosphate | cytosol | 3.5.1.25 | nagA or APPSER11_RS09380 | -
Glucosamine-6-Phosphate Deaminase | D-Glucosamine 6-phosphate + H2O → D-Fructose 6-phosphate + Ammonium | cytosol | 3.5.99.6 | WP_005610807.1 or APPSER11_RS09375 | -
Glutamine-Fructose-6-Phosphate Transaminase | D-Fructose 6-phosphate + L-glutamine → D-Glucosamine 6-phosphate + L-glutamate | cytosol | 2.6.1.16 | 754260.3.1779.peg | -
UDP-N-acetyl-D-glucosamine 2-epimerase (Hydrolysis) | H2O + UDP-N-acetyl-alpha-D-glucosamine(2-) ⇌ N-acetyl-D-mannosamine + H+ + UDP | cytosol | 3.2.1.183, 5.1.3.14, 5.1.3.7 | APPSER11_RS08365 or WP_005614122.1 | -
Hexosaminidase | N,N-diacetylchitobiose + H2O ⇌ 2 N-acetyl-D-glucosamine | cytosol | 3.2.1.52 | APPSER11_RS05925 or nagZ | -
ATP:N-acetyl-D-glucosamine 1-phosphotransferase | N-acetyl-D-glucosamine + ATP ⇌ N-Acetyl-D-glucosamine 1-phosphate + ADP + H+ | cytosol | - | APPSER11_RS04745 or WP_005613917.1 | -
UDP-N-Acetylglucosamine Diphosphorylase | N-Acetyl-D-glucosamine 1-phosphate + H+ + UTP → Diphosphate + UDP-N-acetyl-alpha-D-glucosamine(2-) | cytosol | 2.7.7.23 | 754260.3.661_5_4.peg | -
UDP-N-acetylglucosamine 2-epimerase | UDP-N-acetyl-alpha-D-glucosamine(2-) ⇌ UDP-N-acetyl-D-mannosamine | cytosol | 5.1.3.14 | WP_005614122.1 or APPSER11_RS08365 | -
UDP-N-acetyl-D-mannosamine oxidoreductase | H2O + 2 NAD+ + UDP-N-acetyl-D-mannosamine → 3 H+ + 2 NADH + UDP-N-acetyl-D-mannosaminouronate | cytosol | 1.1.1.336 | WP_005610655.1 or APPSER11_RS08360 | -
UDP-N-Acetylglucosamine 4-Epimerase | UDP-N-acetyl-alpha-D-glucosamine(2-) ⇌ UDP-N-acetyl-D-galactosamine(2-) | cytosol | 5.1.3.7 | APPSER11_RS07005 or galE | -
UDP-N-acetylglucosamine acyltransferase | (R)-3-Hydroxytetradecanoyl-[acyl-carrier protein] + UDP-N-acetyl-alpha-D-glucosamine(2-) ⇌ acyl carrier protein + UDP-3-O-(3-hydroxytetradecanoyl)-N-acetylglucosamine | cytosol | 2.3.1.129 | APPSER11_RS02160 or lpxA | -
UDP-N-acetylglucosamine 1-carboxyvinyltransferase (EC 2.5.1.7) | Phosphoenolpyruvate + UDP-N-acetyl-alpha-D-glucosamine(2-) ⇌ phosphate + UDP-N-acetyl-3-O-(1-carboxyvinyl)-D-glucosamine | cytosol | 2.5.1.7 | murA or APPSER11_RS06930 | -
CMP Sialic Acid Synthase | N-acetylneuraminate + CTP → CMP-N-acetyl-beta-neuraminate(2-) + Diphosphate | cytosol | 2.7.7.43 | APPSER11_RS09355 | -
UDPglucosamine 4-epimerase | UDP-glucosamine ⇌ UDP-galactosamine | cytosol | - | APPSER11_RS07005 or galE | -

Subsystem: Aminosugar metabolism